Lactobacillus johnsonii strain UMNLJ94 (Tjmoutinho/Lactobacillus): Transport
Organism: Lactobacillus johnsonii
91 reactions and 63 genes.
The model file names no subsystems; reactions are grouped by the subsystem or pathway that their identifiers have in BiGG, VMH, KEGG or MetaCyc, so a group may be only a fragment of its pathway.

1. hydrogenase (ubiquinone-8: 2 protons), EC 1.18.99.1
   2 H+ [cytosol] + H2 [cytosol] + Ubiquinone-8 [cytosol] → 2 H+ [extracellular] + Ubiquinol-8 [cytosol]
   Genes: 33959_._347_._peg_._406

2. L-methionine R-oxide transport via ABC system
   H2O [cytosol] + ATP [cytosol] + L-methionine R-oxide [extracellular] → ADP [cytosol] + Phosphate [cytosol] + H+ [cytosol] + L-methionine R-oxide [cytosol]
   Genes: 33959_._347_._peg_._156 and 33959_._347_._peg_._158

3. Lead (Pb+2) ABC transporter
   H2O [cytosol] + ATP [cytosol] + Pb [cytosol] → ADP [cytosol] + Phosphate [cytosol] + H+ [cytosol] + Pb [extracellular]
   Genes: 33959_._347_._peg_._1496 or 33959_._347_._peg_._929 or 33959_._347_._peg_._987

4. glycine transport in/out via proton symport, EC 2.A.3.1.-
   Glycine [extracellular] + H+ [extracellular] ⇌ Glycine [cytosol] + H+ [cytosol]
   Genes: 33959_._347_._peg_._75 or 33959_._347_._peg_._891

5. oligopeptide-transporting ATPase, EC 3.6.3.23, 3.A.1.5.-
   H2O [cytosol] + ATP [cytosol] + L-alanylglycine [extracellular] → ADP [cytosol] + Phosphate [cytosol] + H+ [cytosol] + L-alanylglycine [cytosol]
   Genes: (33959_._347_._peg_._1109 or 33959_._347_._peg_._1626) or (33959_._347_._peg_._1107 or 33959_._347_._peg_._1628) or (33959_._347_._peg_._1110 or 33959_._347_._peg_._1627) or (33959_._347_._peg_._1166 or 33959_._347_._peg_._1167 or 33959_._347_._peg_._1630 or 33959_._347_._peg_._1670 or 33959_._347_._peg_._1882)

6. Dipeptide transport via ABC system (ala-thr), EC 3.A.1.5.-
   H2O [cytosol] + ATP [cytosol] + ala-L-Thr-L [extracellular] → ADP [cytosol] + Phosphate [cytosol] + H+ [cytosol] + ala-L-Thr-L [cytosol]
   Genes: (33959_._347_._peg_._1109 or 33959_._347_._peg_._1626) or (33959_._347_._peg_._1107 or 33959_._347_._peg_._1628) or (33959_._347_._peg_._1110 or 33959_._347_._peg_._1627) or (33959_._347_._peg_._1166 or 33959_._347_._peg_._1167 or 33959_._347_._peg_._1630 or 33959_._347_._peg_._1670 or 33959_._347_._peg_._1882)

7. Dipeptide transport via ABC system (ala-glu), EC 3.A.1.5.-
   H2O [cytosol] + ATP [cytosol] + ala-L-glu-L [extracellular] → ADP [cytosol] + Phosphate [cytosol] + H+ [cytosol] + ala-L-glu-L [cytosol]
   Genes: (33959_._347_._peg_._1109 or 33959_._347_._peg_._1626) or (33959_._347_._peg_._1107 or 33959_._347_._peg_._1628) or (33959_._347_._peg_._1110 or 33959_._347_._peg_._1627) or (33959_._347_._peg_._1166 or 33959_._347_._peg_._1167 or 33959_._347_._peg_._1630 or 33959_._347_._peg_._1670 or 33959_._347_._peg_._1882)

8. salicin transport via PEP:Pyr PTS
   Phosphoenolpyruvate [cytosol] + Salicin [extracellular] ⇌ Pyruvate [cytosol] + Salicin-6P [cytosol]
   Genes: (33959_._347_._peg_._10 or 33959_._347_._peg_._11) and (33959_._347_._peg_._10 or 33959_._347_._peg_._11) and (33959_._347_._peg_._10 or 33959_._347_._peg_._11) and 33959_._347_._peg_._832

9. D-glucosamine transport via PEP:Pyr PTS
   Phosphoenolpyruvate [cytosol] + GLUM [extracellular] ⇌ Pyruvate [cytosol] + D-Glucosamine phosphate [cytosol]
   Genes: 33959_._347_._peg_._832

10. D-fructose transport via PEP:Pyr PTS
   Phosphoenolpyruvate [cytosol] + D-Fructose [extracellular] ⇌ Pyruvate [cytosol] + D-fructose-1-phosphate [cytosol]
   Genes: 33959_._347_._peg_._1329 and 33959_._347_._peg_._1329 and 33959_._347_._peg_._1329 and 33959_._347_._peg_._832

11. mannitol transport via PEP:Pyr PTS
   Phosphoenolpyruvate [cytosol] + D-Mannitol [extracellular] ⇌ Pyruvate [cytosol] + D-mannitol-1-phosphate [cytosol]
   Genes: 33959_._347_._peg_._832

12. maltose transport via PEP:Pyr PTS
   Phosphoenolpyruvate [cytosol] + Maltose [extracellular] ⇌ Pyruvate [cytosol] + maltose-6-phosphate [cytosol]
   Genes: 33959_._347_._peg_._832

13. sucrose transport via PEP:Pyr PTS
   Phosphoenolpyruvate [cytosol] + Sucrose [extracellular] ⇌ Pyruvate [cytosol] + 6-Phosphosucrose [cytosol]
   Genes: 33959_._347_._peg_._1218 and 33959_._347_._peg_._1218 and 33959_._347_._peg_._832

14. Galactitol transport via PEP:Pyr PTS
   Phosphoenolpyruvate [cytosol] + Dulcose [extracellular] ⇌ Pyruvate [cytosol] + Galactitol 1-phosphate [cytosol]
   Genes: 33959_._347_._peg_._400 and 33959_._347_._peg_._832

15. N-Acetyl-D-glucosamine transport via PEP:Pyr PTS
   Phosphoenolpyruvate [cytosol] + N-Acetyl-D-glucosamine [extracellular] ⇌ Pyruvate [cytosol] + N-Acetyl-D-glucosamine 6-phosphate [cytosol]
   Genes: 33959_._347_._peg_._832

16. arbutin transport via PEP:Pyr PTS
   Phosphoenolpyruvate [cytosol] + Ursin [extracellular] ⇌ Pyruvate [cytosol] + Arbutin-6P [cytosol]
   Genes: (33959_._347_._peg_._10 or 33959_._347_._peg_._11) and (33959_._347_._peg_._10 or 33959_._347_._peg_._11) and (33959_._347_._peg_._10 or 33959_._347_._peg_._11) and 33959_._347_._peg_._832

17. D-sorbitol transport via PEP:Pyr PTS
   Phosphoenolpyruvate [cytosol] + Sorbitol [extracellular] ⇌ Pyruvate [cytosol] + Sorbitol 6-phosphate [cytosol]
   Genes: 33959_._347_._peg_._832

18. D-mannose transport via PEP:Pyr PTS
   Phosphoenolpyruvate [cytosol] + D-Mannose [extracellular] ⇌ Pyruvate [cytosol] + D-mannose-6-phosphate [cytosol]
   Genes: (33959_._347_._peg_._1187 or 33959_._347_._peg_._1203) or (33959_._347_._peg_._1201 and 33959_._347_._peg_._1201 and 33959_._347_._peg_._1202 and 33959_._347_._peg_._832)

19. D-glucose transport via PEP:Pyr PTS
   D-Glucose [extracellular] + Phosphoenolpyruvate [cytosol] ⇌ Pyruvate [cytosol] + D-glucose-6-phosphate [cytosol]
   Genes: 33959_._347_._peg_._832

20. trehalose transport via PEP:Pyr PTS
   Phosphoenolpyruvate [cytosol] + TRHL [extracellular] ⇌ Pyruvate [cytosol] + Trehalose 6-phosphate [cytosol]
   Genes: 33959_._347_._peg_._832

21. cellobiose transport via PEP:Pyr PTS
   Phosphoenolpyruvate [cytosol] + CELB [extracellular] ⇌ Pyruvate [cytosol] + cellobiose 6-phoshate [cytosol]
   Genes: ((33959_._347_._peg_._1157 or 33959_._347_._peg_._1372 or 33959_._347_._peg_._1618 or 33959_._347_._peg_._223 or 33959_._347_._peg_._5 or 33959_._347_._peg_._701 or 33959_._347_._peg_._920) and 33959_._347_._peg_._698) or (33959_._347_._peg_._224 or 33959_._347_._peg_._700)

22. Cadmium-translocating P-type ATPase, EC 3.6.3.3, 3.6.3.46, 3.A.3.-.-
   H2O [cytosol] + ATP [cytosol] + Cd2+ [cytosol] → ADP [cytosol] + Phosphate [cytosol] + H+ [cytosol] + Cd2+ [extracellular]
   Genes: 33959_._347_._peg_._1496 or 33959_._347_._peg_._929 or 33959_._347_._peg_._987

23. ATP phosphohydrolase (glycerol-3-phosphate-importing), EC 3.6.3.20, 7.6.2.j
   H2O [cytosol] + ATP [cytosol] + Glycerol-3-phosphate [extracellular] → ADP [cytosol] + Phosphate [cytosol] + H+ [cytosol] + Glycerol-3-phosphate [cytosol]
   Genes: 33959_._347_._peg_._1012

24. H2Ot5
   H2O [cytosol] → H2O [extracellular]

25. oligopeptide-transporting ATPase, EC 3.6.3.23, 3.A.1.5.-
   H2O [cytosol] + ATP [cytosol] + Cys-Gly [extracellular] → ADP [cytosol] + Phosphate [cytosol] + H+ [cytosol] + Cys-Gly [cytosol]
   Genes: (33959_._347_._peg_._1109 or 33959_._347_._peg_._1626) or (33959_._347_._peg_._1107 or 33959_._347_._peg_._1628) or (33959_._347_._peg_._1110 or 33959_._347_._peg_._1627) or (33959_._347_._peg_._1166 or 33959_._347_._peg_._1167 or 33959_._347_._peg_._1630 or 33959_._347_._peg_._1670 or 33959_._347_._peg_._1882)

26. oligopeptide-transporting ATPase, EC 3.6.3.23, 3.A.1.5.-
   H2O [cytosol] + ATP [cytosol] + Gly-Met [extracellular] → ADP [cytosol] + Phosphate [cytosol] + H+ [cytosol] + Gly-Met [cytosol]
   Genes: (33959_._347_._peg_._1109 or 33959_._347_._peg_._1626) or (33959_._347_._peg_._1107 or 33959_._347_._peg_._1628) or (33959_._347_._peg_._1110 or 33959_._347_._peg_._1627) or (33959_._347_._peg_._1166 or 33959_._347_._peg_._1167 or 33959_._347_._peg_._1630 or 33959_._347_._peg_._1670 or 33959_._347_._peg_._1882)

27. phosphate-transporting ATPase, EC 3.6.3.27, 3.A.1.7.-, 7.3.2.1
   H2O [cytosol] + ATP [cytosol] + Phosphate [extracellular] ⇌ ADP [cytosol] + 2 Phosphate [cytosol] + H+ [cytosol]
   Genes: (33959_._347_._peg_._1769 or 33959_._347_._peg_._1770) and 33959_._347_._peg_._1766 and 33959_._347_._peg_._1767 and 33959_._347_._peg_._1768

28. nonpolar-amino-acid-transporting ATPase, EC 3.6.3.22
   H2O [cytosol] + ATP [cytosol] + L-Methionine [extracellular] → ADP [cytosol] + Phosphate [cytosol] + L-Methionine [cytosol] + H+ [cytosol]
   Genes: 33959_._347_._peg_._156 and 33959_._347_._peg_._158

29. cytochrome oxidase bo3 (ubiquinol-8: 2.5 protons)
   0.5 O2 [cytosol] + 2.5 H+ [cytosol] + Ubiquinol-8 [cytosol] → H2O [cytosol] + 2.5 H+ [extracellular] + Ubiquinone-8 [cytosol]
   Genes: 33959_._347_._peg_._406 and 33959_._347_._peg_._407

30. zinc transport via ABC system, EC 3.A.1.15.-, 7.2.2.s
   H2O [cytosol] + ATP [cytosol] + Zn2+ [extracellular] → ADP [cytosol] + Phosphate [cytosol] + Zn2+ [cytosol] + H+ [cytosol]
   Genes: 33959_._347_._peg_._112

31. oligopeptide-transporting ATPase, EC 3.6.3.23, 3.A.1.5.-
   H2O [cytosol] + ATP [cytosol] + ala-L-asp-L [extracellular] → ADP [cytosol] + Phosphate [cytosol] + H+ [cytosol] + ala-L-asp-L [cytosol]
   Genes: (33959_._347_._peg_._1109 or 33959_._347_._peg_._1626) or (33959_._347_._peg_._1107 or 33959_._347_._peg_._1628) or (33959_._347_._peg_._1110 or 33959_._347_._peg_._1627) or (33959_._347_._peg_._1166 or 33959_._347_._peg_._1167 or 33959_._347_._peg_._1630 or 33959_._347_._peg_._1670 or 33959_._347_._peg_._1882)

32. Gly-Phe ABC transporters, EC 3.A.1.5.-
   H2O [cytosol] + ATP [cytosol] + Gly-Phe [extracellular] → ADP [cytosol] + Phosphate [cytosol] + H+ [cytosol] + Gly-Phe [cytosol]
   Genes: (33959_._347_._peg_._1109 or 33959_._347_._peg_._1626) or (33959_._347_._peg_._1107 or 33959_._347_._peg_._1628) or (33959_._347_._peg_._1110 or 33959_._347_._peg_._1627) or (33959_._347_._peg_._1166 or 33959_._347_._peg_._1167 or 33959_._347_._peg_._1630 or 33959_._347_._peg_._1670 or 33959_._347_._peg_._1882)

33. D-serine transport via proton symport, EC 2.A.3.1.-
   H+ [extracellular] + D-Serine [extracellular] ⇌ H+ [cytosol] + D-Serine [cytosol]
   Genes: 33959_._347_._peg_._75 or 33959_._347_._peg_._891

34. 4-aminobutyrate/glutamate antiport
   L-Glutamate [extracellular] + GABA [cytosol] ⇌ L-Glutamate [cytosol] + GABA [extracellular]
   Genes: 33959_._347_._peg_._968

35. SERt2, EC 2.A.42.-.-
   L-Serine [extracellular] + H+ [extracellular] ⇌ L-Serine [cytosol] + H+ [cytosol]
   Genes: 33959_._347_._peg_._75 or 33959_._347_._peg_._891

36. D-methionine transport via ABC system, EC 7.4.2.j
   H2O [cytosol] + ATP [cytosol] + D-Methionine [extracellular] → ADP [cytosol] + Phosphate [cytosol] + H+ [cytosol] + D-Methionine [cytosol]
   Genes: 33959_._347_._peg_._156 and 33959_._347_._peg_._158

37. Butyro-betaine ABC transport
   H2O [cytosol] + ATP [cytosol] + Butyro-betaine [extracellular] → ADP [cytosol] + Phosphate [cytosol] + H+ [cytosol] + Butyro-betaine [cytosol]
   Genes: 33959_._347_._peg_._1098 and 33959_._347_._peg_._1098 and 33959_._347_._peg_._1099

38. Gly-Cys ABC transporters, EC 3.A.1.5.-
   H2O [cytosol] + ATP [cytosol] + Gly-Cys [extracellular] → ADP [cytosol] + Phosphate [cytosol] + H+ [cytosol] + Gly-Cys [cytosol]
   Genes: (33959_._347_._peg_._1109 or 33959_._347_._peg_._1626) or (33959_._347_._peg_._1107 or 33959_._347_._peg_._1628) or (33959_._347_._peg_._1110 or 33959_._347_._peg_._1627) or (33959_._347_._peg_._1166 or 33959_._347_._peg_._1167 or 33959_._347_._peg_._1630 or 33959_._347_._peg_._1670 or 33959_._347_._peg_._1882)

39. Xanthine ion-coupled transport, EC 2.A.40.-.-
   H+ [extracellular] + XAN [extracellular] ⇌ H+ [cytosol] + XAN [cytosol]
   Genes: 33959_._347_._peg_._733

40. oligopeptide-transporting ATPase, EC 3.6.3.23, 3.A.1.5.-
   H2O [cytosol] + ATP [cytosol] + Gly-Gln [extracellular] → ADP [cytosol] + Phosphate [cytosol] + H+ [cytosol] + Gly-Gln [cytosol]
   Genes: (33959_._347_._peg_._1109 or 33959_._347_._peg_._1626) or (33959_._347_._peg_._1107 or 33959_._347_._peg_._1628) or (33959_._347_._peg_._1110 or 33959_._347_._peg_._1627) or (33959_._347_._peg_._1166 or 33959_._347_._peg_._1167 or 33959_._347_._peg_._1630 or 33959_._347_._peg_._1670 or 33959_._347_._peg_._1882)

41. riboflavin transport in via proton symport
   H+ [extracellular] + Riboflavin [extracellular] ⇌ H+ [cytosol] + Riboflavin [cytosol]
   Genes: 33959_._347_._peg_._183

42. D-alanine transport via proton symport, EC 2.A.3.1.-
   H+ [extracellular] + D-Alanine [extracellular] ⇌ H+ [cytosol] + D-Alanine [cytosol]
   Genes: (33959_._347_._peg_._75 or 33959_._347_._peg_._891) or (33959_._347_._peg_._75 or 33959_._347_._peg_._891)

43. Glycine betaine transport via ABC system, EC 3.A.1.12.-
   H2O [cytosol] + ATP [cytosol] + BET [extracellular] → ADP [cytosol] + Phosphate [cytosol] + H+ [cytosol] + BET [cytosol]
   Genes: (33959_._347_._peg_._1098 and 33959_._347_._peg_._1098 and 33959_._347_._peg_._1099) or 33959_._347_._peg_._1099

44. Gly-Try ABC transporters, EC 3.A.1.5.-
   H2O [cytosol] + ATP [cytosol] + Gly-Tyr [extracellular] → ADP [cytosol] + Phosphate [cytosol] + H+ [cytosol] + Gly-Tyr [cytosol]
   Genes: (33959_._347_._peg_._1109 or 33959_._347_._peg_._1626) or (33959_._347_._peg_._1107 or 33959_._347_._peg_._1628) or (33959_._347_._peg_._1110 or 33959_._347_._peg_._1627) or (33959_._347_._peg_._1166 or 33959_._347_._peg_._1167 or 33959_._347_._peg_._1630 or 33959_._347_._peg_._1670 or 33959_._347_._peg_._1882)

45. ATP phosphohydrolase (ferric-ion-transporting), EC 3.6.3.30, 7.2.2.e
   H2O [cytosol] + ATP [cytosol] + fe3 [extracellular] → ADP [cytosol] + Phosphate [cytosol] + H+ [cytosol] + fe3 [cytosol]

46. Proton sodium antiport
   H+ [cytosol] + Na+ [extracellular] ⇌ H+ [extracellular] + Na+ [cytosol]
   Genes: 33959_._347_._peg_._383 or 33959_._347_._peg_._383

47. manganese transport in via proton symport, EC 2.A.55.-.-
   Mn2+ [extracellular] + H+ [extracellular] → Mn2+ [cytosol] + H+ [cytosol]
   Genes: 33959_._347_._peg_._338

48. cobalt transport in/out via permease (no H+)
   Co2+ [cytosol] ⇌ Co2+ [extracellular]
   Genes: 33959_._347_._peg_._1641

49. arsenobetaine transport in via ABC system
   H2O [cytosol] + ATP [cytosol] + ARSENOBETAINE [extracellular] → ADP [cytosol] + Phosphate [cytosol] + H+ [cytosol] + ARSENOBETAINE [cytosol]
   Genes: 33959_._347_._peg_._1098 and 33959_._347_._peg_._1098 and 33959_._347_._peg_._1099

50. L-methionine S-oxide transport via ABC system
   H2O [cytosol] + ATP [cytosol] + L-Methionine S-oxide [extracellular] → ADP [cytosol] + Phosphate [cytosol] + H+ [cytosol] + L-Methionine S-oxide [cytosol]
   Genes: 33959_._347_._peg_._156 and 33959_._347_._peg_._158

51. Mercury (Hg+2) ABC transporter
   H2O [cytosol] + ATP [cytosol] + Hg2+ [cytosol] → ADP [cytosol] + Phosphate [cytosol] + H+ [cytosol] + Hg2+ [extracellular]
   Genes: 33959_._347_._peg_._1496 or 33959_._347_._peg_._929 or 33959_._347_._peg_._987

52. oligopeptide-transporting ATPase, EC 3.6.3.23, 3.A.1.5.-
   H2O [cytosol] + ATP [cytosol] + Ala-Leu [extracellular] → ADP [cytosol] + Phosphate [cytosol] + H+ [cytosol] + Ala-Leu [cytosol]
   Genes: (33959_._347_._peg_._1109 or 33959_._347_._peg_._1626) or (33959_._347_._peg_._1107 or 33959_._347_._peg_._1628) or (33959_._347_._peg_._1110 or 33959_._347_._peg_._1627) or (33959_._347_._peg_._1166 or 33959_._347_._peg_._1167 or 33959_._347_._peg_._1630 or 33959_._347_._peg_._1670 or 33959_._347_._peg_._1882)

53. oligopeptide-transporting ATPase, EC 3.6.3.23
   H2O [cytosol] + ATP [cytosol] + gly-asp-L [extracellular] → ADP [cytosol] + Phosphate [cytosol] + H+ [cytosol] + gly-asp-L [cytosol]
   Genes: (33959_._347_._peg_._1109 or 33959_._347_._peg_._1626) or (33959_._347_._peg_._1107 or 33959_._347_._peg_._1628) or (33959_._347_._peg_._1110 or 33959_._347_._peg_._1627) or (33959_._347_._peg_._1166 or 33959_._347_._peg_._1167 or 33959_._347_._peg_._1630 or 33959_._347_._peg_._1670 or 33959_._347_._peg_._1882)

54. cytochrome oxidase bd (menaquinol-8: 2 protons)
   0.5 O2 [cytosol] + 2 H+ [cytosol] + Menaquinol 8 [cytosol] → H2O [cytosol] + 2 H+ [extracellular] + Menaquinone 8 [cytosol]
   Genes: 33959_._347_._peg_._406 or 33959_._347_._peg_._407

55. monosaccharide-transporting ATPase, EC 3.6.3.17
   H2O [cytosol] + ATP [cytosol] + D-Ribose [extracellular] → ADP [cytosol] + Phosphate [cytosol] + H+ [cytosol] + D-Ribose [cytosol]
   Genes: 33959_._347_._peg_._1701

56. Hypoxanthine ion-coupled transport
   H+ [extracellular] + HYXN [extracellular] ⇌ H+ [cytosol] + HYXN [cytosol]
   Genes: 33959_._347_._peg_._1734 or 33959_._347_._peg_._1736 or 33959_._347_._peg_._1739

57. Crotono-betaine ABC transport
   H2O [cytosol] + ATP [cytosol] + crotonobetaine [extracellular] → ADP [cytosol] + Phosphate [cytosol] + H+ [cytosol] + crotonobetaine [cytosol]
   Genes: 33959_._347_._peg_._1098 and 33959_._347_._peg_._1098 and 33959_._347_._peg_._1099

58. Dipeptide transport via ABC system (gly-pro-L), EC 3.A.1.5.-
   H2O [cytosol] + ATP [cytosol] + gly-pro-L [extracellular] → ADP [cytosol] + Phosphate [cytosol] + H+ [cytosol] + gly-pro-L [cytosol]
   Genes: (33959_._347_._peg_._1109 or 33959_._347_._peg_._1626) or (33959_._347_._peg_._1107 or 33959_._347_._peg_._1628) or (33959_._347_._peg_._1110 or 33959_._347_._peg_._1627) or (33959_._347_._peg_._1166 or 33959_._347_._peg_._1167 or 33959_._347_._peg_._1630 or 33959_._347_._peg_._1670 or 33959_._347_._peg_._1882)

59. Gly-Leu ABC transporters, EC 3.A.1.5.-
   H2O [cytosol] + ATP [cytosol] + Gly-Leu [extracellular] → ADP [cytosol] + Phosphate [cytosol] + H+ [cytosol] + Gly-Leu [cytosol]
   Genes: (33959_._347_._peg_._1109 or 33959_._347_._peg_._1626) or (33959_._347_._peg_._1107 or 33959_._347_._peg_._1628) or (33959_._347_._peg_._1110 or 33959_._347_._peg_._1627) or (33959_._347_._peg_._1166 or 33959_._347_._peg_._1167 or 33959_._347_._peg_._1630 or 33959_._347_._peg_._1670 or 33959_._347_._peg_._1882)

60. O2 transport via diffusion
   O2 [extracellular] ⇌ O2 [cytosol]

61. Dipeptide transport via ABC system (gly-glu)
   H2O [cytosol] + ATP [cytosol] + gly-glu-L [extracellular] → ADP [cytosol] + Phosphate [cytosol] + H+ [cytosol] + gly-glu-L [cytosol]
   Genes: (33959_._347_._peg_._1109 or 33959_._347_._peg_._1626) or (33959_._347_._peg_._1107 or 33959_._347_._peg_._1628) or (33959_._347_._peg_._1110 or 33959_._347_._peg_._1627) or (33959_._347_._peg_._1166 or 33959_._347_._peg_._1167 or 33959_._347_._peg_._1630 or 33959_._347_._peg_._1670 or 33959_._347_._peg_._1882)

62. oligopeptide-transporting ATPase, EC 3.6.3.23, 3.A.1.5.-
   H2O [cytosol] + ATP [cytosol] + Ala-Gln [extracellular] → ADP [cytosol] + Phosphate [cytosol] + H+ [cytosol] + Ala-Gln [cytosol]
   Genes: (33959_._347_._peg_._1109 or 33959_._347_._peg_._1626) or (33959_._347_._peg_._1107 or 33959_._347_._peg_._1628) or (33959_._347_._peg_._1110 or 33959_._347_._peg_._1627) or (33959_._347_._peg_._1166 or 33959_._347_._peg_._1167 or 33959_._347_._peg_._1630 or 33959_._347_._peg_._1670 or 33959_._347_._peg_._1882)

63. Uracil permease, EC 2.A.40.-.-
   H+ [extracellular] + Uracil [extracellular] ⇌ H+ [cytosol] + Uracil [cytosol]
   Genes: 33959_._347_._peg_._501

64. Dipeptide transport via ABC system (met-ala), EC 3.A.1.5.-
   H2O [cytosol] + ATP [cytosol] + met-L-ala-L [extracellular] → ADP [cytosol] + Phosphate [cytosol] + H+ [cytosol] + met-L-ala-L [cytosol]
   Genes: (33959_._347_._peg_._1109 or 33959_._347_._peg_._1626) or (33959_._347_._peg_._1107 or 33959_._347_._peg_._1628) or (33959_._347_._peg_._1110 or 33959_._347_._peg_._1627) or (33959_._347_._peg_._1166 or 33959_._347_._peg_._1167 or 33959_._347_._peg_._1630 or 33959_._347_._peg_._1670 or 33959_._347_._peg_._1882)

65. Dipeptide transport via ABC system (gly-asn), EC 3.A.1.5.-
   H2O [cytosol] + ATP [cytosol] + gly-asn-L [extracellular] → ADP [cytosol] + Phosphate [cytosol] + H+ [cytosol] + gly-asn-L [cytosol]
   Genes: (33959_._347_._peg_._1109 or 33959_._347_._peg_._1626) or (33959_._347_._peg_._1107 or 33959_._347_._peg_._1628) or (33959_._347_._peg_._1110 or 33959_._347_._peg_._1627) or (33959_._347_._peg_._1166 or 33959_._347_._peg_._1167 or 33959_._347_._peg_._1630 or 33959_._347_._peg_._1670 or 33959_._347_._peg_._1882)

66. Potassium uptake, EC 1.A.1.-.-
   K+ [extracellular] ⇌ K+ [cytosol]
   Genes: 33959_._347_._peg_._679

67. oligopeptide-transporting ATPase, EC 3.6.3.23, 3.A.1.5.-
   H2O [cytosol] + ATP [cytosol] + Ala-His [extracellular] → ADP [cytosol] + Phosphate [cytosol] + H+ [cytosol] + Ala-His [cytosol]
   Genes: (33959_._347_._peg_._1109 or 33959_._347_._peg_._1626) or (33959_._347_._peg_._1107 or 33959_._347_._peg_._1628) or (33959_._347_._peg_._1110 or 33959_._347_._peg_._1627) or (33959_._347_._peg_._1166 or 33959_._347_._peg_._1167 or 33959_._347_._peg_._1630 or 33959_._347_._peg_._1670 or 33959_._347_._peg_._1882)

68. thiamine transport via ABC system, EC 7.6.2.p
   H2O [cytosol] + ATP [cytosol] + Thiamin [extracellular] → ADP [cytosol] + Phosphate [cytosol] + H+ [cytosol] + Thiamin [cytosol]
   Genes: 33959_._347_._peg_._950

69. CO2 transporter via diffusion
   CO2 [extracellular] ⇌ CO2 [cytosol]

70. CoA transporter
   CoA [extracellular] → CoA [cytosol]

71. Transport of putrescine, extracellular
   H+ [extracellular] + Putrescine [extracellular] → H+ [cytosol] + Putrescine [cytosol]

72. sulfate transport in via proton symport, EC 2.A.53.-.-
   Sulfate [extracellular] + H+ [extracellular] → Sulfate [cytosol] + H+ [cytosol]

73. Branched chain amino acid:H+ symporter (Isoleucine)
   H+ [extracellular] + L-Isoleucine [extracellular] → H+ [cytosol] + L-Isoleucine [cytosol]

74. Menaquinone transport
   Menaquinone 7 [extracellular] → Menaquinone 7 [cytosol]

75. L-tryptophan transport in via proton symport, EC 2.A.3.1.-
   L-Tryptophan [extracellular] + H+ [extracellular] → L-Tryptophan [cytosol] + H+ [cytosol]

76. Heme transport via ABC system
   H2O [cytosol] + ATP [cytosol] + Heme [extracellular] → ADP [cytosol] + Phosphate [cytosol] + Heme [cytosol] + H+ [cytosol]

77. Octadecanoate transport via proton symport
   H+ [extracellular] + ocdca [extracellular] → H+ [cytosol] + ocdca [cytosol]

78. M-diaminopimelic acid ABC transport, EC 7.4.2.-
   H2O [cytosol] + ATP [cytosol] + meso-2,6-Diaminopimelate [extracellular] → ADP [cytosol] + Phosphate [cytosol] + H+ [cytosol] + meso-2,6-Diaminopimelate [cytosol]

79. calcium transport in/out via proton antiporter, EC 2.A.19.-.-
   Ca2+ [extracellular] + H+ [cytosol] → Ca2+ [cytosol] + H+ [extracellular]

80. L-valine transport in via proton symport
   H+ [extracellular] + L-Valine [extracellular] → H+ [cytosol] + L-Valine [cytosol]

81. spermidine transport via ABC system, EC 3.6.3.31
   H2O [cytosol] + ATP [cytosol] + Spermidine [extracellular] → ADP [cytosol] + Phosphate [cytosol] + H+ [cytosol] + Spermidine [cytosol]

82. L-lysine reversible transport via proton symport
   L-Lysine [extracellular] + H+ [extracellular] → L-Lysine [cytosol] + H+ [cytosol]

83. NADP transporter
   NADP [extracellular] → NADP [cytosol]

84. chlorideion transport out via diffusion
   Cl- [extracellular] → Cl- [cytosol]

85. folate transport via proton simport
   H+ [extracellular] + Folate [extracellular] → H+ [cytosol] + Folate [cytosol]

86. Copper transport via ABC system
   H2O [cytosol] + ATP [cytosol] + Cu2+ [extracellular] → ADP [cytosol] + Phosphate [cytosol] + Cu2+ [cytosol] + H+ [cytosol]
   Genes: 33959_._347_._peg_._1496 or 33959_._347_._peg_._929 or 33959_._347_._peg_._987

87. Copper-transporting ATPase, EC 3.6.3.-, 3.6.3.4, 3.A.3.-.-
   H2O [cytosol] + ATP [cytosol] + Cu2+ [cytosol] → ADP [cytosol] + Phosphate [cytosol] + Cu2+ [extracellular] + H+ [cytosol]
   Genes: 33959_._347_._peg_._1496 or 33959_._347_._peg_._929 or 33959_._347_._peg_._987

88. arginine/ornithine antiporter
   L-Arginine [extracellular] + Ornithine [cytosol] ⇌ L-Arginine [cytosol] + Ornithine [extracellular]
   Genes: 33959_._347_._peg_._1547

89. ornithine transport via ABC system, EC 3.6.3.21
   H2O [cytosol] + ATP [cytosol] + Ornithine [extracellular] → ADP [cytosol] + Phosphate [cytosol] + Ornithine [cytosol] + H+ [cytosol]

90. Mg2+-importing ATPase, EC 3.6.3.2, 7.2.2.m
   H2O [cytosol] + ATP [cytosol] + Mg [extracellular] → ADP [cytosol] + Phosphate [cytosol] + H+ [cytosol] + Mg [cytosol]

91. magnesium transport in/out via permease (no H+), EC 1.A.35.-.-
   Mg [cytosol] ⇌ Mg [extracellular]
   Genes: 33959_._347_._peg_._1641

Genes: 33959_._347_._peg_._406, 33959_._347_._peg_._156, 33959_._347_._peg_._158, 33959_._347_._peg_._1496, 33959_._347_._peg_._929, 33959_._347_._peg_._987, 33959_._347_._peg_._75, 33959_._347_._peg_._891, 33959_._347_._peg_._1109, 33959_._347_._peg_._1626, 33959_._347_._peg_._1107, 33959_._347_._peg_._1628, 33959_._347_._peg_._1110, 33959_._347_._peg_._1627, 33959_._347_._peg_._1166, 33959_._347_._peg_._1167, 33959_._347_._peg_._1630, 33959_._347_._peg_._1670, 33959_._347_._peg_._1882, 33959_._347_._peg_._10, 33959_._347_._peg_._11, 33959_._347_._peg_._832, 33959_._347_._peg_._1329, 33959_._347_._peg_._1012, 33959_._347_._peg_._1547, 33959_._347_._peg_._1769, 33959_._347_._peg_._1770, 33959_._347_._peg_._1766, 33959_._347_._peg_._1767, 33959_._347_._peg_._1768, 33959_._347_._peg_._407, 33959_._347_._peg_._112, 33959_._347_._peg_._1218, 33959_._347_._peg_._400, 33959_._347_._peg_._968, 33959_._347_._peg_._1098, 33959_._347_._peg_._1099, 33959_._347_._peg_._733, 33959_._347_._peg_._183, 33959_._347_._peg_._1187, 33959_._347_._peg_._1203, 33959_._347_._peg_._1201, 33959_._347_._peg_._1202, 33959_._347_._peg_._383, 33959_._347_._peg_._338, 33959_._347_._peg_._1641, 33959_._347_._peg_._1701, 33959_._347_._peg_._1734, 33959_._347_._peg_._1736, 33959_._347_._peg_._1739, 33959_._347_._peg_._501, 33959_._347_._peg_._679, 33959_._347_._peg_._950, 33959_._347_._peg_._1157, 33959_._347_._peg_._1372, 33959_._347_._peg_._1618, 33959_._347_._peg_._223, 33959_._347_._peg_._5, 33959_._347_._peg_._701, 33959_._347_._peg_._920, 33959_._347_._peg_._698, 33959_._347_._peg_._224, 33959_._347_._peg_._700